Transport of unknown mechanism in an organism or community that the file does not name
Subsystem of SRR9274984.asm1 (Gibbons-Lab/2021_microbiome_course_data), a genome-scale metabolic model of an organism or community that the file does not name. It holds 5 reactions.
The model file names no subsystems; reactions are grouped by the subsystem or pathway that their identifiers have in BiGG, VMH, KEGG or MetaCyc, so a group may be only a fragment of its pathway.

reaction | equation | compartment | EC | gene rule | PMID
Acetamide transport, extracellular | Acetamide [extracellular space] -> Acetamide [cytosol] | several | - | - | -
Release of biotin across the basolatral membrane | Biotin [cytosol] <-> Biotin [extracellular space] | several | - | - | -
DHPt | 4,5-dihydroxy-2,3-pentanedione [cytosol] -> 4,5-dihydroxy-2,3-pentanedione [extracellular space] | several | - | - | -
IBTOLt | Isobutanol [cytosol] -> Isobutanol [extracellular space] | several | - | - | -
Thiamine transprot (passive - red blood cell) | Thiamin [extracellular space] <-> Thiamin [cytosol] | several | - | - | -